A KEGG organism pathway
Organism: Desulfovibrio falkowii (Prokaryotes > Bacteria > Thermodesulfobacteriota > Desulfovibrio)
The steps and any description are KEGG's general ones. This genome's genes are matched to them by orthology.
Only part of this genome's gene assignments is listed here. (part 1 of 2)

Reaction sequence 1 (genes listed for only part of it):
1. L-Aspartate <=> 4-Phospho-L-aspartate. Reaction R00480.
2. 4-Phospho-L-aspartate <=> L-Aspartate 4-semialdehyde. Reaction R02291.
3. L-Aspartate 4-semialdehyde <=> (2S,4S)-4-Hydroxy-2,3,4,5-tetrahydrodipicolinate. L-Aspartate 4-semialdehyde + Pyruvate <=> (2S,4S)-4-Hydroxy-2,3,4,5-tetrahydrodipicolinate + H2O (R10147, EC 4.3.3.7). Catalysed by 4-hydroxy-tetrahydrodipicolinate synthase: ACF3NB_01770.
4. (2S,4S)-4-Hydroxy-2,3,4,5-tetrahydrodipicolinate <=> 2,3,4,5-Tetrahydrodipicolinate. 2,3,4,5-Tetrahydrodipicolinate + NAD+ + H2O <=> (2S,4S)-4-Hydroxy-2,3,4,5-tetrahydrodipicolinate + NADH + H+ (R04198, EC 1.17.1.8). Catalysed by 4-hydroxy-tetrahydrodipicolinate reductase: dapB (ACF3NB_03285). Alternatively: 2,3,4,5-Tetrahydrodipicolinate + NADP+ + H2O <=> (2S,4S)-4-Hydroxy-2,3,4,5-tetrahydrodipicolinate + NADPH + H+ (R04199, EC 1.17.1.8). Catalysed by 4-hydroxy-tetrahydrodipicolinate reductase: dapB.
5. 2,3,4,5-Tetrahydrodipicolinate <=> LL-2,6-Diaminoheptanedioate. Reaction R07613.
6. LL-2,6-Diaminoheptanedioate <=> meso-2,6-Diaminoheptanedioate (R02735, EC 5.1.1.7). Catalysed by diaminopimelate epimerase: dapF (ACF3NB_05045).
7. meso-2,6-Diaminoheptanedioate <=> L-Lysine. Reaction R00451.

Reaction sequence 2 (genes listed for only part of it):
1. D-Fructose 6-phosphate <=> D-Glucosamine 6-phosphate. L-Glutamine + D-Fructose 6-phosphate <=> L-Glutamate + D-Glucosamine 6-phosphate (R00768, EC 2.6.1.16). Catalysed by glutamine---fructose-6-phosphate transaminase (isomerizing): glmS (ACF3NB_11290).
2. D-Glucosamine 6-phosphate <=> alpha-D-Glucosamine 1-phosphate. Reaction R02060.
3. alpha-D-Glucosamine 1-phosphate <=> N-Acetyl-alpha-D-glucosamine 1-phosphate. Acetyl-CoA + alpha-D-Glucosamine 1-phosphate <=> CoA + N-Acetyl-alpha-D-glucosamine 1-phosphate (R05332, EC 2.3.1.157). Catalysed by bifunctional UDP-N-acetylglucosamine pyrophosphorylase / glucosamine-1-phosphate N-acetyltransferase: glmU (ACF3NB_01685).
4. N-Acetyl-alpha-D-glucosamine 1-phosphate <=> UDP-N-acetyl-alpha-D-glucosamine. UTP + N-Acetyl-alpha-D-glucosamine 1-phosphate <=> Diphosphate + UDP-N-acetyl-alpha-D-glucosamine (R00416, EC 2.7.7.23). Catalysed by bifunctional UDP-N-acetylglucosamine pyrophosphorylase / glucosamine-1-phosphate N-acetyltransferase: glmU.
5. UDP-N-acetyl-alpha-D-glucosamine <=> UDP-N-acetyl-3-(1-carboxyvinyl)-D-glucosamine. Phosphoenolpyruvate + UDP-N-acetyl-alpha-D-glucosamine <=> UDP-N-acetyl-3-(1-carboxyvinyl)-D-glucosamine + Orthophosphate (R00660, EC 2.5.1.7). Catalysed by UDP-N-acetylglucosamine 1-carboxyvinyltransferase: murA (ACF3NB_00935).
6. UDP-N-acetyl-3-(1-carboxyvinyl)-D-glucosamine <=> UDP-N-acetylmuramate. Reaction R03191 or R03192.

Reaction sequence 3:
1. L-Serine <=> O-Acetyl-L-serine. L-Serine + Acetyl-CoA <=> O-Acetyl-L-serine + CoA (R00586, EC 2.3.1.30). Catalysed by serine O-acetyltransferase: epsC (ACF3NB_10105).
2. O-Acetyl-L-serine + Hydrogen sulfide <=> L-Cysteine. O-Acetyl-L-serine + Hydrogen sulfide <=> L-Cysteine + Acetate (R00897, EC 2.5.1.47). Catalysed by cysteine synthase: cysK (ACF3NB_10490).

Reaction sequence 4 (genes listed for only part of it):
1. IMP <=> N6-(1,2-Dicarboxyethyl)-AMP. Reaction R01135.
2. N6-(1,2-Dicarboxyethyl)-AMP <=> AMP. N6-(1,2-Dicarboxyethyl)-AMP <=> Fumarate + AMP (R01083, EC 4.3.2.2). Catalysed by adenylosuccinate lyase: purB (ACF3NB_10755).
3. AMP => ADP. Reaction R00127 or R00333.
4. ADP <=> ATP. ATP + NDP <=> ADP + Nucleoside triphosphate (R00331, EC 2.7.4.6). Catalysed by nucleoside-diphosphate kinase: ndk (ACF3NB_06590).

Reaction sequence 5 (genes listed for only part of it):
1. Siroheme <=> 12,18-Didecarboxysiroheme. Reaction R12000.
2. 12,18-Didecarboxysiroheme <=> Fe-coproporphyrin III (R12001). Catalysed by Fe-coproporphyrin III synthase: ahbC (ACF3NB_09755).
3. Fe-coproporphyrin III <=> Heme. Fe-coproporphyrin III + 2 S-Adenosyl-L-methionine <=> Heme + 2 CO2 + 2 5'-Deoxyadenosine + 2 L-Methionine (R12002, EC 1.3.98.6). Catalysed by AdoMet-dependent heme synthase: ahbD (ACF3NB_09765).

Reaction sequence 6 (genes listed for only part of it):
1. GTP <=> Formamidopyrimidine nucleoside triphosphate. GTP + H2O <=> Formamidopyrimidine nucleoside triphosphate (R00428, EC 3.5.4.16). Catalysed by GTP cyclohydrolase IB: folE2 (ACF3NB_01330).
2. Formamidopyrimidine nucleoside triphosphate <=> 2,5-Diaminopyrimidine nucleoside triphosphate. Formamidopyrimidine nucleoside triphosphate + H2O <=> 2,5-Diaminopyrimidine nucleoside triphosphate + Formate (R05046, EC 3.5.4.16). Catalysed by GTP cyclohydrolase IB: folE2.
3. 2,5-Diaminopyrimidine nucleoside triphosphate <=> 2,5-Diamino-6-(5'-triphosphoryl-3',4'-trihydroxy-2'-oxopentyl)-amino-4-oxopyrimidine (R05048, EC 3.5.4.16). Catalysed by GTP cyclohydrolase IB: folE2.
4. 2,5-Diamino-6-(5'-triphosphoryl-3',4'-trihydroxy-2'-oxopentyl)-amino-4-oxopyrimidine <=> 7,8-Dihydroneopterin 3'-triphosphate. 7,8-Dihydroneopterin 3'-triphosphate + H2O <=> 2,5-Diamino-6-(5'-triphosphoryl-3',4'-trihydroxy-2'-oxopentyl)-amino-4-oxopyrimidine (R04639, EC 3.5.4.16). Catalysed by GTP cyclohydrolase IB: folE2.
5. 7,8-Dihydroneopterin 3'-triphosphate <=> 6-Carboxy-5,6,7,8-tetrahydropterin. 7,8-Dihydroneopterin 3'-triphosphate + H2O <=> 6-Carboxy-5,6,7,8-tetrahydropterin + Acetaldehyde + Triphosphate (R09959, EC 4.1.2.50). Catalysed by 6-pyruvoyltetrahydropterin/6-carboxytetrahydropterin synthase: queD (ACF3NB_02980).
6. 6-Carboxy-5,6,7,8-tetrahydropterin <=> 7-Carboxy-7-carbaguanine. Reaction R10002.
7. 7-Carboxy-7-carbaguanine <=> 7-Cyano-7-carbaguanine. 2 ATP + Ammonia + 7-Carboxy-7-carbaguanine <=> 2 AMP + 2 Diphosphate + 7-Cyano-7-carbaguanine (R09978, EC 6.3.4.20). Catalysed by 7-cyano-7-deazaguanine synthase: queC (ACF3NB_05380).
8. 7-Cyano-7-carbaguanine <=> 7-Aminomethyl-7-carbaguanine. 7-Aminomethyl-7-carbaguanine + 2 NADP+ <=> 7-Cyano-7-carbaguanine + 2 NADPH + 2 H+ (R07605, EC 1.7.1.13). Catalysed by 7-cyano-7-deazaguanine reductase: queF (ACF3NB_07800).

Reaction sequence 7 (genes listed for only part of it):
1. L-Glutamate <=> L-Glutamyl-tRNA(Glu). tRNA(Glu) + L-Glutamate + ATP <=> L-Glutamyl-tRNA(Glu) + Diphosphate + AMP (R05578, EC 6.1.1.17). Catalysed by glutamyl-tRNA synthetase: gluQRS (ACF3NB_01315), gltX (ACF3NB_10280).
2. L-Glutamyl-tRNA(Glu) <=> (S)-4-Amino-5-oxopentanoate. L-Glutamyl-tRNA(Glu) + NADPH + H+ <=> (S)-4-Amino-5-oxopentanoate + tRNA(Glu) + NADP+ (R04109, EC 1.2.1.70). Catalysed by glutamyl-tRNA reductase: hemA (ACF3NB_06015).
3. (S)-4-Amino-5-oxopentanoate <=> 5-Aminolevulinate. Reaction R02272.
4. 5-Aminolevulinate <=> Porphobilinogen. 2 5-Aminolevulinate <=> Porphobilinogen + 2 H2O (R00036, EC 4.2.1.24). Catalysed by porphobilinogen synthase: hemB (ACF3NB_09760).
5. Porphobilinogen <=> Hydroxymethylbilane. 4 Porphobilinogen + H2O <=> Hydroxymethylbilane + 4 Ammonia (R00084, EC 2.5.1.61). Catalysed by hydroxymethylbilane synthase: hemC (ACF3NB_04075).
6. Hydroxymethylbilane <=> Uroporphyrinogen III. Hydroxymethylbilane <=> Uroporphyrinogen III + H2O (R03165, EC 4.2.1.75). Catalysed by uroporphyrinogen III methyltransferase / synthase: cobA (ACF3NB_12015).
7. Uroporphyrinogen III <=> Coproporphyrinogen III. Reaction R03197.
8. Coproporphyrinogen III <=> Protoporphyrinogen IX. Reaction R03220 or R06895.
9. Protoporphyrinogen IX <=> Protoporphyrin. Reaction R03222 or R09489 or R12605.
10. Protoporphyrin <=> Heme. Reaction R00310.

Reaction sequence 8 (genes listed for only part of it):
1. D-Glyceraldehyde 3-phosphate + Pyruvate <=> 1-Deoxy-D-xylulose 5-phosphate. Reaction R05636.
2. 1-Deoxy-D-xylulose 5-phosphate <=> 2-C-Methyl-D-erythritol 4-phosphate. 2-C-Methyl-D-erythritol 4-phosphate + NADP+ <=> 1-Deoxy-D-xylulose 5-phosphate + NADPH + H+ (R05688, EC 1.1.1.267). Catalysed by 1-deoxy-D-xylulose-5-phosphate reductoisomerase: dxr (ACF3NB_08510).
3. 2-C-Methyl-D-erythritol 4-phosphate <=> 4-(Cytidine 5'-diphospho)-2-C-methyl-D-erythritol. 2-C-Methyl-D-erythritol 4-phosphate + CTP <=> 4-(Cytidine 5'-diphospho)-2-C-methyl-D-erythritol + Diphosphate (R05633, EC 2.7.7.60). Catalysed by 2-C-methyl-D-erythritol 4-phosphate cytidylyltransferase / 2-C-methyl-D-erythritol 2,4-cyclodiphosphate synthase: ispD (ACF3NB_04295).
4. 4-(Cytidine 5'-diphospho)-2-C-methyl-D-erythritol <=> 2-Phospho-4-(cytidine 5'-diphospho)-2-C-methyl-D-erythritol. Reaction R05634.
5. 2-Phospho-4-(cytidine 5'-diphospho)-2-C-methyl-D-erythritol <=> 2-C-Methyl-D-erythritol 2,4-cyclodiphosphate. 2-Phospho-4-(cytidine 5'-diphospho)-2-C-methyl-D-erythritol <=> 2-C-Methyl-D-erythritol 2,4-cyclodiphosphate + CMP (R05637, EC 4.6.1.12). Catalysed by 2-C-methyl-D-erythritol 4-phosphate cytidylyltransferase / 2-C-methyl-D-erythritol 2,4-cyclodiphosphate synthase: ispD.
6. 2-C-Methyl-D-erythritol 2,4-cyclodiphosphate <=> 1-Hydroxy-2-methyl-2-butenyl 4-diphosphate. 2-C-Methyl-D-erythritol 2,4-cyclodiphosphate + 2 Reduced ferredoxin <=> 1-Hydroxy-2-methyl-2-butenyl 4-diphosphate + H2O + 2 Oxidized ferredoxin (R08689, EC 1.17.7.1). Catalysed by (E)-4-hydroxy-3-methylbut-2-enyl-diphosphate synthase: ispG (ACF3NB_06060). Alternatively: 1-Hydroxy-2-methyl-2-butenyl 4-diphosphate + H2O + Oxidized flavodoxin <=> 2-C-Methyl-D-erythritol 2,4-cyclodiphosphate + Reduced flavodoxin (R10859, EC 1.17.7.3). Catalysed by (E)-4-hydroxy-3-methylbut-2-enyl-diphosphate synthase: ispG.
7. 1-Hydroxy-2-methyl-2-butenyl 4-diphosphate <=> Isopentenyl diphosphate. Reaction R05884.
8. Isopentenyl diphosphate <=> Dimethylallyl diphosphate. Reaction R01123.

Reaction sequence 9 (genes listed for only part of it):
1. ADP <=> dADP. Reaction R02017.
2. dADP <=> dATP. ATP + dADP <=> ADP + dATP (R01137, EC 2.7.4.6). Catalysed by nucleoside-diphosphate kinase: ndk.
3. New starting compound: GDP <=> dGDP. Reaction R02019.
4. dGDP <=> dGTP. ATP + dGDP <=> ADP + dGTP (R01857, EC 2.7.4.6). Catalysed by nucleoside-diphosphate kinase: ndk.
5. New starting compound: CDP <=> dCDP. Reaction R02024.
6. dCDP <=> dCTP. ATP + dCDP <=> ADP + dCTP (R02326, EC 2.7.4.6). Catalysed by nucleoside-diphosphate kinase: ndk.
7. New starting compound: UDP <=> dUDP. Reaction R02018.
8. dUDP <=> dUTP. ATP + dUDP <=> ADP + dUTP (R02331, EC 2.7.4.6). Catalysed by nucleoside-diphosphate kinase: ndk.

Reaction sequence 10 (genes listed for only part of it):
1. Oxaloacetate + Acetyl-CoA <=> Citrate. Citrate + CoA <=> Acetyl-CoA + H2O + Oxaloacetate (R00351, EC 2.3.3.3). Catalysed by citrate (Re)-synthase: ACF3NB_10720.
2. Citrate <=> Isocitrate. Reaction R01325 then R01900 or R01324.
3. Isocitrate <=> 2-Oxoglutarate. Isocitrate + NADP+ <=> Oxalosuccinate + NADPH + H+ (R01899, EC 1.1.1.42). Catalysed by isocitrate dehydrogenase: icd (ACF3NB_10725). Then: Oxalosuccinate <=> 2-Oxoglutarate + CO2 (R00268, EC 1.1.1.42). Catalysed by isocitrate dehydrogenase: icd. Alternatively: Isocitrate + NADP+ <=> 2-Oxoglutarate + CO2 + NADPH + H+ (R00267, EC 1.1.1.42). Catalysed by isocitrate dehydrogenase: icd.

Reaction sequence 11 (genes listed for only part of it):
1. UDP <=> dUDP. Reaction R02018.
2. dUDP <=> dUTP. Reaction R02331 (ndk), as in step 8 of reaction sequence 9.
3. dUTP <=> dUMP. dUTP + H2O <=> dUMP + Diphosphate (R02100, EC 3.6.1.23). Catalysed by dUTP diphosphatase: dut (ACF3NB_00115).
4. dUMP <=> dTMP. Reaction R02101 or R06613.
5. dTMP <=> dTDP. ATP + dTMP <=> ADP + dTDP (R02094, EC 2.7.4.9). Catalysed by dTMP kinase: tmk (ACF3NB_10590).
6. dTDP <=> dTTP. ATP + dTDP <=> ADP + dTTP (R02093, EC 2.7.4.6). Catalysed by nucleoside-diphosphate kinase: ndk.

Reaction sequence 12 (genes listed for only part of it):
1. Chorismate <=> 3-[(1-Carboxyvinyl)oxy]benzoate. Reaction R10666.
2. 3-[(1-Carboxyvinyl)oxy]benzoate <=> 6-Amino-6-deoxyfutalosine. S-Adenosyl-L-methionine + 3-[(1-Carboxyvinyl)oxy]benzoate + H2O <=> 6-Amino-6-deoxyfutalosine + L-Methionine + HCO3- (R10667, EC 2.5.1.120). Catalysed by aminodeoxyfutalosine synthase: mqnE (ACF3NB_04115).
3. 6-Amino-6-deoxyfutalosine <=> Futalosine. Reaction R10695.
4. Futalosine <=> Dehypoxanthine futalosine. Futalosine + H2O <=> Dehypoxanthine futalosine + Hypoxanthine (R08587, EC 3.2.2.26). Catalysed by futalosine hydrolase: mqnB (ACF3NB_00345).
5. Dehypoxanthine futalosine <=> Cyclic dehypoxanthine futalosine. Dehypoxanthine futalosine + S-Adenosyl-L-methionine <=> Cyclic dehypoxanthine futalosine + 5'-Deoxyadenosine + L-Methionine (R08588, EC 1.21.98.1). Catalysed by cyclic dehypoxanthinyl futalosine synthase: mqnC (ACF3NB_04110).
6. Cyclic dehypoxanthine futalosine <=> 1,4-Dihydroxy-6-naphthoate. Cyclic dehypoxanthine futalosine <=> 1,4-Dihydroxy-6-naphthoate + Glycerone (R08589, EC 4.1.99.29). Catalysed by 5,8-dihydroxy-2-naphthoate synthase: ACF3NB_04120.

Reaction sequence 13 (genes listed for only part of it):
1. IMP <=> Xanthosine 5'-phosphate. Reaction R01130.
2. Xanthosine 5'-phosphate <=> GMP. ATP + Xanthosine 5'-phosphate + Ammonia <=> AMP + Diphosphate + GMP (R01230, EC 6.3.5.2). Catalysed by GMP synthase (glutamine-hydrolysing): guaA (ACF3NB_01130). Alternatively: ATP + Xanthosine 5'-phosphate + L-Glutamine + H2O <=> AMP + Diphosphate + GMP + L-Glutamate (R01231, EC 6.3.5.2). Catalysed by GMP synthase (glutamine-hydrolysing): guaA.
3. GMP <=> GDP. Reaction R00332.
4. GDP <=> GTP. ATP + GDP <=> ADP + GTP (R00330, EC 2.7.4.6). Catalysed by nucleoside-diphosphate kinase: ndk.

Reaction sequence 14 (genes listed for only part of it):
1. UMP <=> UDP. ATP + UMP <=> ADP + UDP (R00158, EC 2.7.4.22). Catalysed by uridylate kinase: pyrH (ACF3NB_08490).
2. UDP <=> UTP. ATP + UDP <=> ADP + UTP (R00156, EC 2.7.4.6). Catalysed by nucleoside-diphosphate kinase: ndk.
3. UTP <=> CTP. Reaction R00571 or R00573.
4. CTP <=> CDP. ATP + CDP <=> ADP + CTP (R00570, EC 2.7.4.6). Catalysed by nucleoside-diphosphate kinase: ndk.

Reaction sequence 15 (genes listed for only part of it):
1. L-Methionine <=> S-Adenosyl-L-methionine. Orthophosphate + Diphosphate + S-Adenosyl-L-methionine <=> ATP + L-Methionine + H2O (R00177, EC 2.5.1.6). Catalysed by S-adenosylmethionine synthetase: metK (ACF3NB_11690).
2. S-Adenosyl-L-methionine <=> S-Adenosyl-L-homocysteine. Reaction R04858.
3. S-Adenosyl-L-homocysteine <=> L-Homocysteine. S-Adenosyl-L-homocysteine + H2O <=> Adenosine + L-Homocysteine (R00192, EC 3.13.2.1). Catalysed by adenosylhomocysteinase: ahcY (ACF3NB_11035).
4. L-Serine + L-Homocysteine <=> L-Cystathionine. Reaction R01290.

Reaction sequence 16:
1. Starch <=> D-Glucose 1-phosphate. Starch + Orthophosphate <=> Amylose + D-Glucose 1-phosphate (R02111, EC 2.4.1.1). Catalysed by glycogen phosphorylase/synthase: glgP (ACF3NB_08750).
2. D-Glucose 1-phosphate <=> D-Glucose 6-phosphate (R08639, EC 5.4.2.2). Catalysed by phosphoglucomutase: pgm (ACF3NB_04745).

Further reactions:
- Acetyl-[acyl-carrier protein] + Malonyl-[acyl-carrier protein] <=> Acetoacetyl-[acp]. Acetyl-[acyl-carrier protein] + Malonyl-[acyl-carrier protein] <=> Acetoacetyl-[acp] + CO2 + Acyl-carrier protein (R04355, EC 2.3.1.179). Catalysed by 3-oxoacyl-[acyl-carrier-protein] synthase II: fabF (ACF3NB_02245).
- Butyryl-[acp] + Malonyl-[acyl-carrier protein] <=> 3-Oxohexanoyl-[acp]. Butyryl-[acp] + Malonyl-[acyl-carrier protein] <=> 3-Oxohexanoyl-[acp] + CO2 + Acyl-carrier protein (R04952, EC 2.3.1.179). Catalysed by 3-oxoacyl-[acyl-carrier-protein] synthase II: fabF.
- Hexanoyl-[acp] + Malonyl-[acyl-carrier protein] <=> 3-Oxooctanoyl-[acp]. Hexanoyl-[acp] + Malonyl-[acyl-carrier protein] <=> 3-Oxooctanoyl-[acp] + CO2 + Acyl-carrier protein (R04957, EC 2.3.1.179). Catalysed by 3-oxoacyl-[acyl-carrier-protein] synthase II: fabF.
- Octanoyl-[acp] + Malonyl-[acyl-carrier protein] <=> 3-Oxodecanoyl-[acp]. Octanoyl-[acp] + Malonyl-[acyl-carrier protein] <=> 3-Oxodecanoyl-[acp] + CO2 + Acyl-carrier protein (R04960, EC 2.3.1.179). Catalysed by 3-oxoacyl-[acyl-carrier-protein] synthase II: fabF.
- Decanoyl-[acp] + Malonyl-[acyl-carrier protein] <=> 3-Oxododecanoyl-[acp]. Decanoyl-[acp] + Malonyl-[acyl-carrier protein] <=> 3-Oxododecanoyl-[acp] + CO2 + Acyl-carrier protein (R04963, EC 2.3.1.179). Catalysed by 3-oxoacyl-[acyl-carrier-protein] synthase II: fabF.
- Dodecanoyl-[acyl-carrier protein] + Malonyl-[acyl-carrier protein] <=> 3-Oxotetradecanoyl-[acp]. Dodecanoyl-[acyl-carrier protein] + Malonyl-[acyl-carrier protein] <=> 3-Oxotetradecanoyl-[acp] + CO2 + Acyl-carrier protein (R04726, EC 2.3.1.179). Catalysed by 3-oxoacyl-[acyl-carrier-protein] synthase II: fabF.
- Tetradecanoyl-[acp] + Malonyl-[acyl-carrier protein] <=> 3-Oxohexadecanoyl-[acp]. Tetradecanoyl-[acp] + Malonyl-[acyl-carrier protein] <=> 3-Oxohexadecanoyl-[acp] + CO2 + Acyl-carrier protein (R04968, EC 2.3.1.179). Catalysed by 3-oxoacyl-[acyl-carrier-protein] synthase II: fabF.
- Acetyl-CoA <=> Pyruvate. 2 Reduced ferredoxin + Acetyl-CoA + CO2 + 2 H+ <=> 2 Oxidized ferredoxin + Pyruvate + CoA (R01196, EC 1.2.7.1). Catalysed by pyruvate-ferredoxin/flavodoxin oxidoreductase: nifJ (ACF3NB_09710).
- Acetyl-CoA <=> Pyruvate. Pyruvate + CoA + Oxidized flavodoxin <=> Acetyl-CoA + CO2 + Reduced flavodoxin (R10866, EC 1.2.8.1). Catalysed by pyruvate-ferredoxin/flavodoxin oxidoreductase: nifJ.
- 2-Oxoglutarate <=> L-Glutamate. L-Glutamate + NADP+ + H2O <=> 2-Oxoglutarate + Ammonia + NADPH + H+ (R00248, EC 1.4.1.4). Catalysed by glutamate dehydrogenase (NADP+): gdhA (ACF3NB_05035).
- 3-Phospho-D-glyceroyl phosphate <=> D-Glyceraldehyde 3-phosphate. D-Glyceraldehyde 3-phosphate + Orthophosphate + NAD+ <=> 3-Phospho-D-glyceroyl phosphate + NADH + H+ (R01061, EC 1.2.1.12). Catalysed by glyceraldehyde 3-phosphate dehydrogenase (phosphorylating): gap (ACF3NB_10450), gap (ACF3NB_10570).
- D-Glyceraldehyde 3-phosphate <=> Glycerone phosphate (R01015, EC 5.3.1.1). Catalysed by triosephosphate isomerase (TIM): tpiA (ACF3NB_04905).
- D-Fructose 1,6-bisphosphate <=> D-Fructose 6-phosphate. D-Fructose 1,6-bisphosphate + H2O <=> D-Fructose 6-phosphate + Orthophosphate (R00762, EC 3.1.3.11). Catalysed by fructose-1,6-bisphosphatase II: glpX (ACF3NB_07290).
- 6-(Hydroxymethyl)-7,8-dihydropterin <=> 6-Hydroxymethyl-7,8-dihydropterin diphosphate. ATP + 6-(Hydroxymethyl)-7,8-dihydropterin <=> AMP + 6-Hydroxymethyl-7,8-dihydropterin diphosphate (R03503, EC 2.7.6.3). Catalysed by 2-amino-4-hydroxy-6-hydroxymethyldihydropteridine diphosphokinase: folK (ACF3NB_04860).
- 6-(Hydroxymethyl)-7,8-dihydropterin <=> Dihydropteroate. 6-(Hydroxymethyl)-7,8-dihydropterin + 4-Aminobenzoate <=> Dihydropteroate + H2O (R03066, EC 2.5.1.15). Catalysed by dihydropteroate synthase: folP (ACF3NB_01580).
- 6-Hydroxymethyl-7,8-dihydropterin diphosphate <=> Dihydropteroate. 6-Hydroxymethyl-7,8-dihydropterin diphosphate + 4-Aminobenzoate <=> Diphosphate + Dihydropteroate (R03067, EC 2.5.1.15). Catalysed by dihydropteroate synthase: folP.
- S-Methyl-5-thio-D-ribose 1-phosphate <=> S-Methyl-5-thio-D-ribulose 1-phosphate (R04420, EC 5.3.1.23). Catalysed by methylthioribose-1-phosphate isomerase: mtnA (ACF3NB_11570).
- Uroporphyrinogen III <=> Precorrin 2. 2 S-Adenosyl-L-methionine + Uroporphyrinogen III <=> 2 S-Adenosyl-L-homocysteine + Precorrin 2 (R03194, EC 2.1.1.107). Catalysed by uroporphyrinogen III methyltransferase / synthase: cobA.
- Cobalt-sirohydrochlorin <=> Cobalt-factor III. Cobalt-sirohydrochlorin + S-Adenosyl-L-methionine <=> Cobalt-factor III + S-Adenosyl-L-homocysteine (R05808, EC 2.1.1.151). Catalysed by precorrin-2/cobalt-factor-2 C20-methyltransferase: cobI (ACF3NB_07070).
- Cobalt-factor III <=> Cobalt-precorrin 4. S-Adenosyl-L-methionine + Cobalt-factor III + Reduced acceptor <=> S-Adenosyl-L-homocysteine + Cobalt-precorrin 4 + Acceptor (R11580, EC 2.1.1.272). Catalysed by precorrin-3B C17-methyltransferase / cobalt-factor III methyltransferase: cobJ (ACF3NB_12970).
- Cobalt-precorrin 4 <=> Cobalt-precorrin 5A. Cobalt-precorrin 4 + S-Adenosyl-L-methionine <=> Cobalt-precorrin 5A + S-Adenosyl-L-homocysteine (R05810, EC 2.1.1.271). Catalysed by precorrin-4/cobalt-precorrin-4 C11-methyltransferase: cobM (ACF3NB_00010).
- Cobalt-precorrin 5B <=> Cobalt-precorrin 6. Cobalt-precorrin 5B + S-Adenosyl-L-methionine <=> Cobalt-precorrin 6 + S-Adenosyl-L-homocysteine (R07773, EC 2.1.1.195). Catalysed by cobalt-precorrin-5B (C1)-methyltransferase: cbiD (ACF3NB_00020).
- 5-Phospho-alpha-D-ribose 1-diphosphate + L-Glutamine <=> 5-Phosphoribosylamine. 5-Phosphoribosylamine + Diphosphate + L-Glutamate <=> L-Glutamine + 5-Phospho-alpha-D-ribose 1-diphosphate + H2O (R01072, EC 2.4.2.14). Catalysed by amidophosphoribosyltransferase: purF (ACF3NB_11195).
- 5-Phosphoribosylamine <=> 5'-Phosphoribosylglycinamide. ATP + 5-Phosphoribosylamine + Glycine <=> ADP + Orthophosphate + 5'-Phosphoribosylglycinamide (R04144, EC 6.3.4.13). Catalysed by phosphoribosylamine---glycine ligase: purD (ACF3NB_11515).
- 2-(Formamido)-N1-(5'-phosphoribosyl)acetamidine <=> Aminoimidazole ribotide. ATP + 2-(Formamido)-N1-(5'-phosphoribosyl)acetamidine <=> ADP + Orthophosphate + Aminoimidazole ribotide (R04208, EC 6.3.3.1). Catalysed by phosphoribosylformylglycinamidine cyclo-ligase: purM (ACF3NB_00965).
- 1-(5'-Phosphoribosyl)-5-amino-4-(N-succinocarboxamide)-imidazole <=> 1-(5'-Phosphoribosyl)-5-amino-4-imidazolecarboxamide. 1-(5'-Phosphoribosyl)-5-amino-4-(N-succinocarboxamide)-imidazole <=> Fumarate + 1-(5'-Phosphoribosyl)-5-amino-4-imidazolecarboxamide (R04559, EC 4.3.2.2). Catalysed by adenylosuccinate lyase: purB.
- Pyruvate <=> (S)-2-Acetolactate. (S)-2-Acetolactate + CO2 <=> 2 Pyruvate (R00226, EC 2.2.1.6). Catalysed by acetolactate synthase I/III small subunit: ilvN (ACF3NB_00385).
- 2-Oxobutanoate <=> (S)-2-Aceto-2-hydroxybutanoate. Pyruvate + 2-Oxobutanoate <=> (S)-2-Aceto-2-hydroxybutanoate + CO2 (R08648, EC 2.2.1.6). Catalysed by acetolactate synthase I/III small subunit: ilvN.
- Phosphoenolpyruvate <=> Pyruvate. ATP + Pyruvate <=> ADP + Phosphoenolpyruvate (R00200, EC 2.7.1.40). Catalysed by pyruvate kinase: pyk (ACF3NB_05275).
- Precorrin 2 <=> Precorrin 3A. S-Adenosyl-L-methionine + Precorrin 2 <=> S-Adenosyl-L-homocysteine + Precorrin 3A + H+ (R03948, EC 2.1.1.130). Catalysed by precorrin-2/cobalt-factor-2 C20-methyltransferase: cobI.
- Precorrin 3B <=> Precorrin 4. S-Adenosyl-L-methionine + Precorrin 3B <=> S-Adenosyl-L-homocysteine + Precorrin 4 (R05180, EC 2.1.1.131). Catalysed by precorrin-3B C17-methyltransferase / cobalt-factor III methyltransferase: cobJ.
- Precorrin 4 <=> Precorrin 5. S-Adenosyl-L-methionine + Precorrin 4 <=> S-Adenosyl-L-homocysteine + Precorrin 5 (R05181, EC 2.1.1.133). Catalysed by precorrin-4/cobalt-precorrin-4 C11-methyltransferase: cobM.
- 3-(Imidazol-4-yl)-2-oxopropyl phosphate <=> L-Histidinol phosphate. L-Histidinol phosphate + 2-Oxoglutarate <=> 3-(Imidazol-4-yl)-2-oxopropyl phosphate + L-Glutamate (R03243, EC 2.6.1.9). Catalysed by histidinol-phosphate aminotransferase: hisC (ACF3NB_07255).
- L-Histidinol <=> L-Histidinal. L-Histidinol + NAD+ <=> L-Histidinal + NADH + H+ (R03012, EC 1.1.1.23). Catalysed by histidinol dehydrogenase: hisD (ACF3NB_05540).
- L-Histidinal <=> L-Histidine. L-Histidinal + H2O + NAD+ <=> L-Histidine + NADH + H+ (R01163, EC 1.1.1.23). Catalysed by histidinol dehydrogenase: hisD.
- D-Glucono-1,5-lactone 6-phosphate <=> 6-Phospho-D-gluconate. D-Glucono-1,5-lactone 6-phosphate + H2O <=> 6-Phospho-D-gluconate (R02035, EC 3.1.1.31). Catalysed by 6-phosphogluconolactonase: pgl (ACF3NB_05140).
- Glycine <=> Ammonia. Glycine + Tetrahydrofolate + NAD+ <=> 5,10-Methylenetetrahydrofolate + Ammonia + CO2 + NADH + H+ (R01221, EC 1.4.1.27). Catalysed by glycine cleavage system T protein (aminomethyltransferase): gcvT (ACF3NB_07140).
- Malonyl-[acp] methyl ester <=> 3-Ketoglutaryl-[acp] methyl ester. Malonyl-[acp] methyl ester + Malonyl-[acyl-carrier protein] <=> 3-Ketoglutaryl-[acp] methyl ester + CO2 + Acyl-carrier protein (R10115, EC 2.3.1.179). Catalysed by 3-oxoacyl-[acyl-carrier-protein] synthase II: fabF.

This pathway is Metabolic pathways - Desulfovibrio falkowii.
KEGG pathway dfk01100
Class: Pathway map
